Pathway: Pyruvate metabolism - Acinetobacter sp. NyZ410
KEGG pathway acny00620
Organism: Acinetobacter sp. NyZ410 (Prokaryotes > Bacteria > other Gammaproteobacteria > Acinetobacter)
Projected from a reference pathway through KEGG orthologs, so not all of it need apply to this organism.
Only part of this genome's gene assignments is listed here.
Class: Metabolism > Carbohydrate metabolism

[Reactions]
  Pyruvate + Thiamin diphosphate => 2-(alpha-Hydroxyethyl)thiamine diphosphate. Pyruvate + Thiamin diphosphate <=> 2-(alpha-Hydroxyethyl)thiamine diphosphate + CO2 (R00014, EC 1.2.4.1). Catalysed by pyruvate dehydrogenase E1 component: aceE (MTO68_00835).
  2-(alpha-Hydroxyethyl)thiamine diphosphate + Enzyme N6-(lipoyl)lysine <=> [Dihydrolipoyllysine-residue acetyltransferase] S-acetyldihydrolipoyllysine + Thiamin diphosphate (R03270, EC 1.2.4.1). Catalysed by pyruvate dehydrogenase E1 component: aceE.
  Enzyme N6-(dihydrolipoyl)lysine <=> Enzyme N6-(lipoyl)lysine. Enzyme N6-(dihydrolipoyl)lysine + NAD+ <=> Enzyme N6-(lipoyl)lysine + NADH + H+ (R07618, EC 1.8.1.4). Catalysed by dihydrolipoyl dehydrogenase: lpdA (MTO68_16855), lpdA (MTO68_17845).
  Phosphoenolpyruvate => Oxaloacetate. Orthophosphate + Oxaloacetate <=> H2O + Phosphoenolpyruvate + CO2 (R00345, EC 4.1.1.31). Catalysed by phosphoenolpyruvate carboxylase: ppc (MTO68_00250).
  Acetyl-CoA => Malonyl-CoA. ATP + Acetyl-CoA + HCO3- <=> ADP + Orthophosphate + Malonyl-CoA (R00742, EC 6.4.1.2). Catalysed by acetyl-CoA carboxylase, biotin carboxylase subunit: accC (MTO68_12905); acetyl-CoA carboxylase carboxyl transferase subunit beta: accD (MTO68_19515).
  Acetyl-CoA => alpha-Isopropylmalate. alpha-Isopropylmalate + CoA <=> Acetyl-CoA + 3-Methyl-2-oxobutanoic acid + H2O (R01213, EC 2.3.3.13). Catalysed by 2-isopropylmalate synthase: leuA (MTO68_02770).
  (S)-Malate <=> Fumarate. (S)-Malate <=> Fumarate + H2O (R01082, EC 4.2.1.2). Catalysed by fumarate hydratase, class II: fumC (MTO68_11295).
  (S)-Lactate => Pyruvate. (S)-Lactate + 2 Ferricytochrome c <=> Pyruvate + 2 Ferrocytochrome c + 2 H+ (R00196, EC 1.1.2.3). Catalysed by L-lactate dehydrogenase (cytochrome): lldD (MTO68_16115).
  (R)-S-Lactoylglutathione <=> Methylglyoxal. (R)-S-Lactoylglutathione <=> Glutathione + Methylglyoxal (R02530, EC 4.4.1.5). Catalysed by lactoylglutathione lyase: gloA (MTO68_09320).
